One subsystem of Path2Models BMID000000140333, a genome-scale metabolic model of Phycisphaera mikurensis (strain NBRC 102666 / KCTC 22515 / FYK2301M01): 21 reactions and 19 genes.
The model assigns no subsystems; reactions are grouped by the KEGG pathway of their KEGG reaction, so a group may be only a fragment of its pathway. Arrows are two-way because the pipeline did not curate directions.

1. 5-phosphoribosylamine:diphosphate phospho-alpha-D-ribosyltransferase (glutamate-amidating), EC 2.4.2.14
   H2O + L-glutamine zwitterion + 5-phosphoribosyl diphosphate <=> diphosphate(3-) + 5-phosphonato-D-ribosylaminium(1-) + L-glutamate  (intracellular)
   Genes: PSMK_17440

2. hydrogen-carbonate:L-glutamine amido-ligase (ADP-forming, carbamate-phosphorylating), EC 6.3.5.5
   H2O + 2 ATP + L-glutamine zwitterion + bicarbonate <=> 2 H(+) + carbamoyl phosphate(2-) + 2 ADP + L-glutamate + phosphate  (intracellular)
   Genes: PSMK_04770 or PSMK_11090

3. L-aspartate:L-glutamine amido-ligase (AMP-forming), EC 6.3.5.4
   H2O + ATP + L-glutamine zwitterion + L-aspartate(1-) <=> H(+) + diphosphate(3-) + AMP + L-asparagine zwitterion + L-glutamate  (intracellular)
   Genes: PSMK_22260 or PSMK_26200 or PSMK_26210

4. L-aspartate:ammonia ligase (AMP-forming), EC 6.3.1.1, 6.3.5.4
   H(+) + diphosphate(3-) + AMP + L-asparagine zwitterion <=> NH4(+) + ATP + L-aspartate(1-)  (intracellular)
   Genes: PSMK_22260

5. IMP:L-aspartate ligase (GDP-forming), EC 6.3.4.4
   H(+) + IMP(2-) + L-aspartate(1-) + GTP <=> 2 H(+) + GDP(2-) + N(6)-(1,2-dicarboxylatoethyl)-AMP(4-) + phosphate  (intracellular)
   Genes: PSMK_01010

6. N6-(1,2-dicarboxyethyl)AMP AMP-lyase (fumarate-forming), EC 4.3.2.2
   AMP + fumarate(2-) <=> N(6)-(1,2-dicarboxylatoethyl)-AMP(4-)  (intracellular)
   Genes: PSMK_15990

7. L-Aspartic acid:oxygen oxidoreductase (deaminating), EC 1.4.3.15, 1.4.3.16, 1.4.3.2
   H2O + dioxygen + L-aspartate(1-) <=> NH4(+) + hydrogen peroxide + oxaloacetate  (intracellular)
   Genes: PSMK_22770

8. L-glutamate:NAD+ oxidoreductase (deaminating), EC 1.4.1.2, 1.4.1.3, 1.4.1.4
   H2O + NAD(+) + L-glutamate <=> H(+) + NADH(2-) + NH4(+) + 2-oxoglutarate  (intracellular)
   Genes: PSMK_12610 or PSMK_26200 or PSMK_26210

9. L-Glutamate:NADP+ oxidoreductase (transaminating), EC 1.4.1.13
   H(+) + 2-oxoglutarate + L-glutamine zwitterion + NADPH <=> NADP(+) + 2 L-glutamate  (intracellular)
   Genes: PSMK_26200 or PSMK_26210 or PSMK_12610 or PSMK_22260

10. L-glutamate:NAD+ oxidoreductase (transaminating), EC 1.4.1.14
   H(+) + NADH(2-) + 2-oxoglutarate + L-glutamine zwitterion <=> NAD(+) + 2 L-glutamate  (intracellular)
   Genes: PSMK_26200 or PSMK_26210 or PSMK_12610 or PSMK_22260

11. L-Glutamate:NADP+ oxidoreductase (deaminating), EC 1.4.1.13, 1.4.1.2, 1.4.1.3, 1.4.1.4
   H2O + NADP(+) + L-glutamate <=> H(+) + NH4(+) + 2-oxoglutarate + NADPH  (intracellular)
   Genes: PSMK_12610 or PSMK_26200 or PSMK_26210

12. L-Alanine:2-oxoglutarate aminotransferase, EC 2.6.1.2
   pyruvate + L-glutamate <=> 2-oxoglutarate + L-alanine zwitterion  (intracellular)
   Genes: PSMK_30680

13. L-Alanine:glyoxylate aminotransferase, EC 2.6.1.44
   pyruvate + glycine <=> L-alanine zwitterion + glyoxylate  (intracellular)
   Genes: PSMK_30680

14. L-Alanine:NAD+ oxidoreductase (deaminating), EC 1.4.1.1
   H2O + L-alanine zwitterion + NAD(+) <=> H(+) + NADH(2-) + NH4(+) + pyruvate  (intracellular)
   Genes: PSMK_30680

15. L-Glutamate:ammonia ligase (ADP-forming), EC 6.3.1.2
   H(+) + L-glutamine zwitterion + ADP + phosphate <=> NH4(+) + ATP + L-glutamate  (intracellular)
   Genes: PSMK_05880 or PSMK_13240 or PSMK_17810 or PSMK_03800

16. L-Glutamine amidohydrolase, EC 1.4.1.13, 1.4.7.1, 3.5.1.2, 3.5.1.38, 4.3.3.6, 6.3.5.4, 6.3.5.5
   H2O + L-glutamine zwitterion <=> NH4(+) + L-glutamate  (intracellular)
   Genes: PSMK_03800 or PSMK_05880 or PSMK_13240 or PSMK_17810

17. L-glutamine:D-fructose-6-phosphate isomerase (deaminating), EC 2.6.1.16
   L-glutamine zwitterion + beta-D-fructofuranose 6-phosphate(2-) <=> 2-ammonio-2-deoxy-D-glucopyranose 6-phosphate(1-) + L-glutamate  (intracellular)
   Genes: PSMK_10170 or PSMK_12800

18. L-Asparagine amidohydrolase, EC 3.5.1.1, 3.5.1.38, 3.5.5.4
   NH4(+) + L-aspartate(1-) <=> L-asparagine zwitterion + H2O  (intracellular)
   Genes: PSMK_22260

19. L-alanine:oxaloacetate aminotransferase, EC 2.6.1.12
   pyruvate + L-aspartate(1-) <=> L-alanine zwitterion + oxaloacetate  (intracellular)
   Genes: PSMK_30680

20. L-Citrulline:L-aspartate ligase (AMP-forming), EC 6.3.4.5
   H(+) + diphosphate(3-) + AMP + (N(omega)-L-arginino)succinate(1-) <=> L-citrulline zwitterion + ATP + L-aspartate(1-)  (intracellular)
   Genes: PSMK_17560

21. 2-(Nomega-L-arginino)succinate arginine-lyase (fumarate-forming), EC 4.3.2.1
   L-argininium(1+) + fumarate(2-) <=> (N(omega)-L-arginino)succinate(1-)  (intracellular)
   Genes: PSMK_17240

Subsystem: Alanine, aspartate and glutamate metabolism